A KEGG organism pathway
Organism: Corynebacterium ulcerans 05146 (Prokaryotes > Bacteria > Actinomycetota > Corynebacterium)
Derived from the reference map by orthology, which does not show that the pathway is active here.
Only part of this genome's gene assignments is listed here.

Reaction sequence 1 (genes listed for only part of it):
Step 1: Triacylglycerol => 1,2-Diacyl-sn-glycerol. Triacylglycerol + H2O <=> 1,2-Diacyl-sn-glycerol + Fatty acid (R02250, EC 3.1.1.3). Catalysed by triacylglycerol lipase: lip (Cul05146_0115), Cul05146_1922.
Step 2: 1,2-Diacyl-sn-glycerol => 1-Acylglycerol. 1,2-Diacyl-sn-glycerol + H2O <=> 1-Acylglycerol + Fatty acid (R02687, EC 3.1.1.3). Catalysed by triacylglycerol lipase: lip, Cul05146_1922.
Step 3: 1-Acylglycerol => Glycerol. Reaction R01351.

Further reactions:
* 1-Acyl-sn-glycerol 3-phosphate => Phosphatidate. Phosphatidate + CoA <=> 1-Acyl-sn-glycerol 3-phosphate + Acyl-CoA (R02241, EC 2.3.1.51). Catalysed by 1-acyl-sn-glycerol-3-phosphate acyltransferase: plsC (Cul05146_1576).
* 1,2-Diacyl-sn-glycerol => Triacylglycerol. Triacylglycerol + CoA <=> 1,2-Diacyl-sn-glycerol + Acyl-CoA (R02251, EC 2.3.1.20). Catalysed by diacylglycerol O-acyltransferase / trehalose O-mycolyltransferase / mycolyltransferase Ag85: cmtB (Cul05146_2162).
* sn-Glycerol 3-phosphate => Glycerol. sn-Glycerol 3-phosphate + H2O <=> Glycerol + Orthophosphate (R00841, EC 3.1.3.21). Catalysed by glycerol-1-phosphatase: nagD (Cul05146_1092).
* Glycerol => sn-Glycerol 3-phosphate. ATP + Glycerol <=> ADP + sn-Glycerol 3-phosphate (R00847, EC 2.7.1.30). Catalysed by glycerol kinase: glpK (Cul05146_0142).
* Glycerone => Glycerone phosphate. Phosphoenolpyruvate + Glycerone <=> Pyruvate + Glycerone phosphate (R01012, EC 2.7.1.121). Catalysed by phosphoenolpyruvate---glycerone phosphotransferase subunit DhaK: dhaK (Cul05146_1199); phosphoenolpyruvate---glycerone phosphotransferase subunit DhaL: dak (Cul05146_1198); phosphoenolpyruvate---glycerone phosphotransferase subunit DhaM: levD (Cul05146_1197).
* D-Glycerate => 2-Phospho-D-glycerate. D-Glycerate + ATP <=> 2-Phospho-D-glycerate + ADP (R08572, EC 2.7.1.165). Catalysed by glycerate 2-kinase: glxK (Cul05146_1500).

This pathway is Glycerolipid metabolism - Corynebacterium ulcerans 05146.
KEGG pathway cuz00561
Class: Metabolism > Lipid metabolism
